blankName (saracardoso/Metabolic_Models): Transport reactions (part 7 of 22)
Organism: Homo sapiens
4034 reactions and 586 genes.

932. MAR06313
   H+ [cytosol] + histidine [cytosol] + ornithine [mitochondria] => H+ [mitochondria] + histidine [mitochondria] + ornithine [cytosol]
   Genes: SLC25A15 or SLC25A2
   Evidence: PMID 14598172
   MetaNetX MNXR106284 Closed in the default model.

933. MAR06314
   histidine [mitochondria] + ornithine [cytosol] + H+ [inner mitochondria] => H+ [mitochondria] + histidine [cytosol] + ornithine [mitochondria]
   Genes: SLC25A15 or SLC25A2
   Evidence: PMID 14598172
   MetaNetX MNXR106287 Closed in the default model.

934. MAR06316
   citrulline [mitochondria] + histidine [cytosol] + H+ [inner mitochondria] => citrulline [cytosol] + H+ [mitochondria] + histidine [mitochondria]
   Genes: SLC25A2
   Evidence: PMID 14598172
   MetaNetX MNXR106291 Closed in the default model.

935. MAR06305
   citrulline [cytosol] + H+ [cytosol] + lysine [mitochondria] => citrulline [mitochondria] + H+ [mitochondria] + lysine [cytosol]
   Genes: SLC25A2
   Evidence: PMID 14598172
   MetaNetX MNXR106278 Closed in the default model.

936. MAR06306
   citrulline [mitochondria] + lysine [cytosol] + H+ [inner mitochondria] => citrulline [cytosol] + H+ [mitochondria] + lysine [mitochondria]
   Genes: SLC25A2
   Evidence: PMID 14598172
   MetaNetX MNXR106289 Closed in the default model.

937. MAR06315
   citrulline [cytosol] + histidine [mitochondria] + H+ [inner mitochondria] => citrulline [mitochondria] + H+ [mitochondria] + histidine [cytosol]
   Genes: SLC25A2
   Evidence: PMID 14598172
   MetaNetX MNXR106288 Closed in the default model.

938. MAR06317
   citrulline [mitochondria] + ornithine [cytosol] + H+ [inner mitochondria] => citrulline [cytosol] + H+ [mitochondria] + ornithine [mitochondria]
   Genes: SLC25A15 or SLC25A2
   Evidence: PMID 14598172 Closed in the default model.

939. MAR06318
   citrulline [cytosol] + H+ [cytosol] + ornithine [mitochondria] => citrulline [mitochondria] + H+ [mitochondria] + ornithine [cytosol]
   Genes: SLC25A15 or SLC25A2
   Evidence: PMID 14598172 Closed in the default model.

940. MAR06327
   citrulline [mitochondria] + H+ [inner mitochondria] => citrulline [cytosol] + H+ [mitochondria]
   Genes: SLC25A15 or SLC25A2
   Evidence: PMID 14598172, 8132483
   MetaNetX MNXR96735 Closed in the default model.

941. Amino Acid-Polyamine-Organocation (Apc) Tcdb:2.A.3.8.15
   citrulline [cytosol] + ornithine [extracellular] => citrulline [extracellular] + ornithine [cytosol]
   Genes: SLC7A9
   Evidence: PMID 14770309, 14770310
   MetaNetX MNXR105405 Closed in the default model.

942. MAR05579
   lysine [cytosol] + ornithine [extracellular] <=> lysine [extracellular] + ornithine [cytosol]
   Genes: SLC7A6 or SLC7A5
   Evidence: PMID 14770309, 14770310
   MetaNetX MNXR105607

943. MAR05071
   lysine [extracellular] => lysine [cytosol]
   Genes: SLC7A2 or SLC38A4 or SLC7A1 or SLC7A3
   Evidence: PMID 17466261, 7718542, 10049700, 10072483, 10391915, 10574970, 11004451, 11311135, 11389679, 11557028, 11564694, 11742812, 11827462, 12117417, 12824232, 14574404, 14770310, 7690540, 9751058, 9759917, 12883891, 16288981, 1904693, 4424190, 6432599, 9868191, 15465786, 16082501
   MetaNetX MNXR101269 Closed in the default model.

944. MAR05842
   lysine [cytosol] + Na+ [extracellular] + serine [extracellular] => lysine [extracellular] + Na+ [cytosol] + serine [cytosol]
   Genes: SLC7A6 or SLC3A1 or SLC7A7
   Evidence: PMID 14770309, 14770310
   MetaNetX MNXR104345 Closed in the default model.

945. MAR05910
   lysine [extracellular] + serine [cytosol] => lysine [cytosol] + serine [extracellular]
   Genes: SLC7A9 and SLC7A6 and SLC3A1
   Evidence: PMID 14770309, 14770310
   MetaNetX MNXR105906

946. MAR05847
   lysine [cytosol] + methionine [extracellular] + Na+ [extracellular] => lysine [extracellular] + methionine [cytosol] + Na+ [cytosol]
   Genes: SLC7A6
   Evidence: PMID 14770309, 14770310
   MetaNetX MNXR105843

947. MAR05911
   lysine [extracellular] + methionine [cytosol] => lysine [cytosol] + methionine [extracellular]
   Genes: SLC7A9 and SLC7A6 and SLC3A1
   Evidence: PMID 14770309, 14770310
   MetaNetX MNXR105907

948. MAR05852
   lysine [cytosol] + Na+ [extracellular] + tryptophan [extracellular] => lysine [extracellular] + Na+ [cytosol] + tryptophan [cytosol]
   Genes: SLC7A6
   Evidence: PMID 14770309, 14770310
   MetaNetX MNXR105848

949. MAR05912
   lysine [extracellular] + tryptophan [cytosol] => lysine [cytosol] + tryptophan [extracellular]
   Genes: SLC7A9 and SLC7A6 and SLC3A1
   Evidence: PMID 14770309, 14770310
   MetaNetX MNXR105908

950. MAR05857
   lysine [cytosol] + Na+ [extracellular] + phenylalanine [extracellular] => lysine [extracellular] + Na+ [cytosol] + phenylalanine [cytosol]
   Genes: SLC7A6
   Evidence: PMID 14770309, 14770310
   MetaNetX MNXR105853

951. MAR05913
   lysine [extracellular] + phenylalanine [cytosol] => lysine [cytosol] + phenylalanine [extracellular]
   Genes: SLC7A9 and SLC7A6 and SLC3A1
   Evidence: PMID 14770309, 14770310
   MetaNetX MNXR105909

952. MAR05862
   lysine [cytosol] + Na+ [extracellular] + tyrosine [extracellular] => lysine [extracellular] + Na+ [cytosol] + tyrosine [cytosol]
   Genes: SLC7A6
   Evidence: PMID 14770309, 14770310
   MetaNetX MNXR105858

953. MAR05914
   lysine [extracellular] + tyrosine [cytosol] => lysine [cytosol] + tyrosine [extracellular]
   Genes: SLC7A9 and SLC7A6 and SLC3A1
   Evidence: PMID 14770309, 14770310
   MetaNetX MNXR105910

954. MAR05872
   leucine [extracellular] + lysine [cytosol] + Na+ [extracellular] => leucine [cytosol] + lysine [extracellular] + Na+ [cytosol]
   Genes: SLC7A6
   Evidence: PMID 14770309, 14770310
   MetaNetX MNXR105868

955. MAR05562
   isoleucine [cytosol] + leucine [extracellular] <=> isoleucine [extracellular] + leucine [cytosol]
   Genes: SLC7A5
   Evidence: PMID 14770309, 14770310
   MetaNetX MNXR100817

956. MAR05511
   isoleucine [cytosol] + serine [extracellular] <=> isoleucine [extracellular] + serine [cytosol]
   Genes: SLC7A5
   Evidence: PMID 14770309, 14770310
   MetaNetX MNXR105550

957. MAR05522
   isoleucine [cytosol] + methionine [extracellular] <=> isoleucine [extracellular] + methionine [cytosol]
   Genes: SLC7A5
   Evidence: PMID 14770309, 14770310
   MetaNetX MNXR105560

958. MAR05532
   isoleucine [cytosol] + tryptophan [extracellular] <=> isoleucine [extracellular] + tryptophan [cytosol]
   Genes: SLC7A5 or ABCA1
   Evidence: PMID 14770309, 14770310
   MetaNetX MNXR105570

959. MAR05541
   isoleucine [cytosol] + phenylalanine [extracellular] <=> isoleucine [extracellular] + phenylalanine [cytosol]
   Genes: SLC7A5 or ABCA1
   Evidence: PMID 14770309, 14770310
   MetaNetX MNXR100819

960. MAR05549
   isoleucine [cytosol] + tyrosine [extracellular] <=> isoleucine [extracellular] + tyrosine [cytosol]
   Genes: SLC7A5
   Evidence: PMID 14770309, 14770310
   MetaNetX MNXR105580

961. MAR05567
   isoleucine [cytosol] + proline [extracellular] <=> isoleucine [extracellular] + proline [cytosol]
   Genes: SLC7A5
   Evidence: PMID 14770309, 14770310
   MetaNetX MNXR105596

962. MAR05574
   isoleucine [cytosol] + valine [extracellular] <=> isoleucine [extracellular] + valine [cytosol]
   Genes: SLC7A5
   Evidence: PMID 14770309, 14770310
   MetaNetX MNXR105603

963. MAR05576
   isoleucine [cytosol] + threonine [extracellular] <=> isoleucine [extracellular] + threonine [cytosol]
   Genes: SLC7A5
   Evidence: PMID 14770309, 14770310
   MetaNetX MNXR105605

964. MAR05815
   isoleucine [extracellular] + Na+ [extracellular] + serine [cytosol] => isoleucine [cytosol] + Na+ [cytosol] + serine [extracellular]
   Genes: SLC7A6
   Evidence: PMID 14770309, 14770310
   MetaNetX MNXR105812

965. MAR05646
   isoleucine [cytosol] + Na+ [extracellular] + serine [extracellular] => isoleucine [extracellular] + Na+ [cytosol] + serine [cytosol]
   Genes: SLC7A6 or SLC7A5
   Evidence: PMID 14770309, 14770310
   MetaNetX MNXR105658

966. MAR05816
   isoleucine [extracellular] + methionine [cytosol] + Na+ [extracellular] => isoleucine [cytosol] + methionine [extracellular] + Na+ [cytosol]
   Genes: SLC7A6
   Evidence: PMID 14770309, 14770310
   MetaNetX MNXR105813

967. MAR05661
   isoleucine [cytosol] + methionine [extracellular] + Na+ [extracellular] => isoleucine [extracellular] + methionine [cytosol] + Na+ [cytosol]
   Genes: SLC7A6 or SLC7A5
   Evidence: PMID 14770309, 14770310
   MetaNetX MNXR105673

968. MAR05817
   isoleucine [extracellular] + Na+ [extracellular] + tryptophan [cytosol] => isoleucine [cytosol] + Na+ [cytosol] + tryptophan [extracellular]
   Genes: SLC7A6
   Evidence: PMID 14770309, 14770310
   MetaNetX MNXR105814

969. MAR05676
   isoleucine [cytosol] + Na+ [extracellular] + tryptophan [extracellular] => isoleucine [extracellular] + Na+ [cytosol] + tryptophan [cytosol]
   Genes: SLC7A6 or SLC7A5
   Evidence: PMID 14770309, 14770310
   MetaNetX MNXR105688

970. MAR05818
   isoleucine [extracellular] + Na+ [extracellular] + phenylalanine [cytosol] => isoleucine [cytosol] + Na+ [cytosol] + phenylalanine [extracellular]
   Genes: SLC7A6
   Evidence: PMID 14770309, 14770310
   MetaNetX MNXR105815

971. MAR05691
   isoleucine [cytosol] + Na+ [extracellular] + phenylalanine [extracellular] => isoleucine [extracellular] + Na+ [cytosol] + phenylalanine [cytosol]
   Genes: SLC7A6
   Evidence: PMID 14770309, 14770310
   MetaNetX MNXR105703

972. MAR05819
   isoleucine [extracellular] + Na+ [extracellular] + tyrosine [cytosol] => isoleucine [cytosol] + Na+ [cytosol] + tyrosine [extracellular]
   Genes: SLC7A6
   Evidence: PMID 14770309, 14770310
   MetaNetX MNXR105816

973. MAR05706
   isoleucine [cytosol] + Na+ [extracellular] + tyrosine [extracellular] => isoleucine [extracellular] + Na+ [cytosol] + tyrosine [cytosol]
   Genes: SLC7A6
   Evidence: PMID 14770309, 14770310
   MetaNetX MNXR105718

974. MAR05821
   isoleucine [extracellular] + leucine [cytosol] + Na+ [extracellular] => isoleucine [cytosol] + leucine [extracellular] + Na+ [cytosol]
   Genes: SLC7A6
   Evidence: PMID 14770309, 14770310
   MetaNetX MNXR105818

975. MAR05736
   isoleucine [cytosol] + leucine [extracellular] + Na+ [extracellular] => isoleucine [extracellular] + leucine [cytosol] + Na+ [cytosol]
   Genes: SLC7A6
   Evidence: PMID 14770309, 14770310
   MetaNetX MNXR105743

976. MAR05822
   isoleucine [extracellular] + Na+ [extracellular] + proline [cytosol] => isoleucine [cytosol] + Na+ [cytosol] + proline [extracellular]
   Genes: SLC7A6
   Evidence: PMID 14770309, 14770310
   MetaNetX MNXR105819

977. MAR05751
   isoleucine [cytosol] + Na+ [extracellular] + proline [extracellular] => isoleucine [extracellular] + Na+ [cytosol] + proline [cytosol]
   Genes: SLC7A6
   Evidence: PMID 14770309, 14770310
   MetaNetX MNXR105758

978. MAR05824
   isoleucine [extracellular] + Na+ [extracellular] + valine [cytosol] => isoleucine [cytosol] + Na+ [cytosol] + valine [extracellular]
   Genes: SLC7A6
   Evidence: PMID 14770309, 14770310
   MetaNetX MNXR105821

979. MAR05781
   isoleucine [cytosol] + Na+ [extracellular] + valine [extracellular] => isoleucine [extracellular] + Na+ [cytosol] + valine [cytosol]
   Genes: SLC7A6
   Evidence: PMID 14770309, 14770310
   MetaNetX MNXR105783

980. MAR05825
   isoleucine [extracellular] + Na+ [extracellular] + threonine [cytosol] => isoleucine [cytosol] + Na+ [cytosol] + threonine [extracellular]
   Genes: SLC7A6
   Evidence: PMID 14770309, 14770310
   MetaNetX MNXR105822

981. MAR05796
   isoleucine [cytosol] + Na+ [extracellular] + threonine [extracellular] => isoleucine [extracellular] + Na+ [cytosol] + threonine [cytosol]
   Genes: SLC7A6
   Evidence: PMID 14770309, 14770310
   MetaNetX MNXR105793

982. MAR05902
   isoleucine [extracellular] + lysine [cytosol] + Na+ [extracellular] => isoleucine [cytosol] + lysine [extracellular] + Na+ [cytosol]
   Genes: SLC7A6
   Evidence: PMID 14770309, 14770310
   MetaNetX MNXR105898

983. MAR05922
   isoleucine [cytosol] + lysine [extracellular] => isoleucine [extracellular] + lysine [cytosol]
   Genes: SLC7A9 and SLC7A6 and SLC3A1
   Evidence: PMID 14770309, 14770310
   MetaNetX MNXR105918

984. MAR05904
   isoleucine [extracellular] + Na+ [extracellular] + ornithine [cytosol] => isoleucine [cytosol] + Na+ [cytosol] + ornithine [extracellular]
   Genes: SLC7A6
   Evidence: PMID 14770309, 14770310
   MetaNetX MNXR105900

985. MAR05954
   isoleucine [cytosol] + ornithine [extracellular] => isoleucine [extracellular] + ornithine [cytosol]
   Genes: SLC7A9 and SLC7A6 and SLC3A1
   Evidence: PMID 14770309, 14770310
   MetaNetX MNXR105948

986. MAR09594
   chloride [extracellular] + isoleucine [extracellular] + 2 Na+ [extracellular] => chloride [cytosol] + isoleucine [cytosol] + 2 Na+ [cytosol]
   Genes: SLC6A9 or SLC6A14 Closed in the default model.

987. MAR05107
   isoleucine [cytosol] + H+ [inner mitochondria] => H+ [mitochondria] + isoleucine [mitochondria]
   MetaNetX MNXR100824 Closed in the default model.

988. Transport of Isoleucine, Mitochondrial, EC 1.1.1.42
   isoleucine [cytosol] <=> isoleucine [mitochondria]
   Evidence: PMID 11004451
   MetaNetX MNXR100824

989. Iso-Leucine Transport by B0At3
   chloride [extracellular] + isoleucine [extracellular] + Na+ [extracellular] => chloride [cytosol] + isoleucine [cytosol] + Na+ [cytosol]
   Genes: CLTRN and SLC6A18 Closed in the default model.

990. MAR05844
   Na+ [extracellular] + ornithine [cytosol] + serine [extracellular] => Na+ [cytosol] + ornithine [extracellular] + serine [cytosol]
   Genes: SLC7A6
   Evidence: PMID 14770309, 14770310
   MetaNetX MNXR105840

991. MAR05094
   ornithine [extracellular] => ornithine [cytosol]
   Genes: SLC7A2 or SLC38A4 or SLC7A1 or SLC7A3
   Evidence: PMID 14770310, 11004451, 15465786, 16082501, 17466261, 7718542, 10049700, 10072483, 10391915, 10574970, 11311135, 11389679, 11557028, 11564694, 11742812, 11827462, 12117417, 12824232, 14574404, 7690540, 9751058, 9759917, 12883891, 16288981, 1904693, 4424190, 6432599, 9868191 Closed in the default model.

992. MAR05849
   methionine [extracellular] + Na+ [extracellular] + ornithine [cytosol] => methionine [cytosol] + Na+ [cytosol] + ornithine [extracellular]
   Genes: SLC7A6
   Evidence: PMID 14770309, 14770310
   MetaNetX MNXR105845

993. MAR05519
   methionine [cytosol] + valine [extracellular] <=> methionine [extracellular] + valine [cytosol]
   Genes: SLC7A5
   Evidence: PMID 14770309, 14770310
   MetaNetX MNXR105557

994. MAR05520
   methionine [cytosol] + threonine [extracellular] <=> methionine [extracellular] + threonine [cytosol]
   Genes: SLC7A5
   Evidence: PMID 14770309, 14770310
   MetaNetX MNXR105558

995. MAR05650
   methionine [extracellular] + Na+ [extracellular] + serine [cytosol] => methionine [cytosol] + Na+ [cytosol] + serine [extracellular]
   Genes: SLC7A6 or SLC7A5
   Evidence: PMID 14770309, 14770310
   MetaNetX MNXR105662

996. MAR05635
   methionine [cytosol] + Na+ [extracellular] + serine [extracellular] => methionine [extracellular] + Na+ [cytosol] + serine [cytosol]
   Genes: SLC7A6 or SLC7A5
   Evidence: PMID 14770309, 14770310
   MetaNetX MNXR105650

997. MAR05651
   methionine [extracellular] + Na+ [extracellular] + tryptophan [cytosol] => methionine [cytosol] + Na+ [cytosol] + tryptophan [extracellular]
   Genes: SLC7A6 or SLC7A5
   Evidence: PMID 14770309, 14770310
   MetaNetX MNXR105663

998. MAR05666
   methionine [cytosol] + Na+ [extracellular] + tryptophan [extracellular] => methionine [extracellular] + Na+ [cytosol] + tryptophan [cytosol]
   Genes: SLC7A6 or SLC7A5
   Evidence: PMID 14770309, 14770310
   MetaNetX MNXR105678

999. MAR05652
   methionine [extracellular] + Na+ [extracellular] + phenylalanine [cytosol] => methionine [cytosol] + Na+ [cytosol] + phenylalanine [extracellular]
   Genes: SLC7A6 or SLC7A5
   Evidence: PMID 14770309, 14770310
   MetaNetX MNXR105664

1000. MAR05681
   methionine [cytosol] + Na+ [extracellular] + phenylalanine [extracellular] => methionine [extracellular] + Na+ [cytosol] + phenylalanine [cytosol]
   Genes: SLC7A6
   Evidence: PMID 14770309, 14770310
   MetaNetX MNXR105693

1001. MAR05653
   methionine [extracellular] + Na+ [extracellular] + tyrosine [cytosol] => methionine [cytosol] + Na+ [cytosol] + tyrosine [extracellular]
   Genes: SLC7A6 or SLC7A5
   Evidence: PMID 14770309, 14770310
   MetaNetX MNXR105665

1002. MAR05696
   methionine [cytosol] + Na+ [extracellular] + tyrosine [extracellular] => methionine [extracellular] + Na+ [cytosol] + tyrosine [cytosol]
   Genes: SLC7A6
   Evidence: PMID 14770309, 14770310
   MetaNetX MNXR105708

1003. MAR05655
   leucine [cytosol] + methionine [extracellular] + Na+ [extracellular] => leucine [extracellular] + methionine [cytosol] + Na+ [cytosol]
   Genes: SLC7A6 or SLC7A5
   Evidence: PMID 14770309, 14770310
   MetaNetX MNXR105667

1004. MAR05725
   leucine [extracellular] + Na+ [extracellular] + serine [cytosol] => leucine [cytosol] + Na+ [cytosol] + serine [extracellular]
   Genes: SLC7A6
   Evidence: PMID 14770309, 14770310
   MetaNetX MNXR105732

1005. MAR05640
   leucine [cytosol] + Na+ [extracellular] + serine [extracellular] => leucine [extracellular] + Na+ [cytosol] + serine [cytosol]
   Genes: SLC7A6 or SLC7A5
   Evidence: PMID 14770309, 14770310
   MetaNetX MNXR105654

1006. MAR05726
   leucine [extracellular] + methionine [cytosol] + Na+ [extracellular] => leucine [cytosol] + methionine [extracellular] + Na+ [cytosol]
   Genes: SLC7A6
   Evidence: PMID 14770309, 14770310
   MetaNetX MNXR105733

1007. MAR05670
   leucine [cytosol] + Na+ [extracellular] + tryptophan [extracellular] => leucine [extracellular] + Na+ [cytosol] + tryptophan [cytosol]
   Genes: SLC7A6 or SLC7A5
   Evidence: PMID 14770309, 14770310
   MetaNetX MNXR105682

1008. MAR05727
   leucine [extracellular] + Na+ [extracellular] + tryptophan [cytosol] => leucine [cytosol] + Na+ [cytosol] + tryptophan [extracellular]
   Genes: SLC7A6
   Evidence: PMID 14770309, 14770310
   MetaNetX MNXR105734

1009. MAR05685
   leucine [cytosol] + Na+ [extracellular] + phenylalanine [extracellular] => leucine [extracellular] + Na+ [cytosol] + phenylalanine [cytosol]
   Genes: SLC7A6
   Evidence: PMID 14770309, 14770310
   MetaNetX MNXR105697

1010. MAR05728
   leucine [extracellular] + Na+ [extracellular] + phenylalanine [cytosol] => leucine [cytosol] + Na+ [cytosol] + phenylalanine [extracellular]
   Genes: SLC7A6
   Evidence: PMID 14770309, 14770310
   MetaNetX MNXR105735

1011. MAR05700
   leucine [cytosol] + Na+ [extracellular] + tyrosine [extracellular] => leucine [extracellular] + Na+ [cytosol] + tyrosine [cytosol]
   Genes: SLC7A6
   Evidence: PMID 14770309, 14770310
   MetaNetX MNXR105712

1012. MAR05729
   leucine [extracellular] + Na+ [extracellular] + tyrosine [cytosol] => leucine [cytosol] + Na+ [cytosol] + tyrosine [extracellular]
   Genes: SLC7A6
   Evidence: PMID 14770309, 14770310
   MetaNetX MNXR105736

1013. MAR05746
   leucine [cytosol] + Na+ [extracellular] + proline [extracellular] => leucine [extracellular] + Na+ [cytosol] + proline [cytosol]
   Genes: SLC7A6
   Evidence: PMID 14770309, 14770310
   MetaNetX MNXR105753

1014. MAR05731
   leucine [extracellular] + Na+ [extracellular] + proline [cytosol] => leucine [cytosol] + Na+ [cytosol] + proline [extracellular]
   Genes: SLC7A6
   Evidence: PMID 14770309, 14770310
   MetaNetX MNXR105738

1015. MAR05776
   leucine [cytosol] + Na+ [extracellular] + valine [extracellular] => leucine [extracellular] + Na+ [cytosol] + valine [cytosol]
   Genes: SLC7A6
   Evidence: PMID 14770309, 14770310
   MetaNetX MNXR105778

1016. MAR05733
   leucine [extracellular] + Na+ [extracellular] + valine [cytosol] => leucine [cytosol] + Na+ [cytosol] + valine [extracellular]
   Genes: SLC7A6
   Evidence: PMID 14770309, 14770310
   MetaNetX MNXR105740

1017. MAR05791
   leucine [cytosol] + Na+ [extracellular] + threonine [extracellular] => leucine [extracellular] + Na+ [cytosol] + threonine [cytosol]
   Genes: SLC7A6
   Evidence: PMID 14770309, 14770310
   MetaNetX MNXR105789

1018. MAR05734
   leucine [extracellular] + Na+ [extracellular] + threonine [cytosol] => leucine [cytosol] + Na+ [cytosol] + threonine [extracellular]
   Genes: SLC7A6
   Evidence: PMID 14770309, 14770310
   MetaNetX MNXR105741

1019. MAR05916
   leucine [cytosol] + lysine [extracellular] => leucine [extracellular] + lysine [cytosol]
   Genes: SLC7A9 and SLC7A6 and SLC3A1
   Evidence: PMID 14770309, 14770310
   MetaNetX MNXR105912

1020. MAR05874
   leucine [extracellular] + Na+ [extracellular] + ornithine [cytosol] => leucine [cytosol] + Na+ [cytosol] + ornithine [extracellular]
   Genes: SLC7A6
   Evidence: PMID 14770309, 14770310
   MetaNetX MNXR105870

1021. MAR05948
   leucine [cytosol] + ornithine [extracellular] => leucine [extracellular] + ornithine [cytosol]
   Genes: SLC7A9 and SLC7A6 and SLC3A1
   Evidence: PMID 14770309, 14770310

1022. MAR09595
   chloride [extracellular] + leucine [extracellular] + 2 Na+ [extracellular] => chloride [cytosol] + leucine [cytosol] + 2 Na+ [cytosol]
   Genes: SLC6A9 or SLC6A14 Closed in the default model.

1023. MAR05109
   leucine [cytosol] + H+ [inner mitochondria] => H+ [mitochondria] + leucine [mitochondria]
   MetaNetX MNXR101057 Closed in the default model.

1024. Transport of L-Leucine, Mitochondrial, EC 1.1.1.28
   leucine [cytosol] <=> leucine [mitochondria]
   Evidence: PMID 11004451
   MetaNetX MNXR101057

1025. Transport of 3, 4-Dihydroxy-L-Phenylalanine by Lat1 in Association with 4F2Hc, Across the Apical Surface of the Membranes
   L-dopa [extracellular] + leucine [cytosol] => L-dopa [cytosol] + leucine [extracellular]
   Genes: SLC7A5 and SLC3A2
   Evidence: PMID 19035290, 12634921, 11901210
   MetaNetX MNXR94837

1026. MAR08081
   L-dopa [cytosol] <=> L-dopa [extracellular]
   Genes: SLC16A10
   MetaNetX MNXR94838

1027. Leucine Transport by B0At3
   chloride [extracellular] + leucine [extracellular] + Na+ [extracellular] => chloride [cytosol] + leucine [cytosol] + Na+ [cytosol]
   Genes: CLTRN and SLC6A18 Closed in the default model.

1028. Transport of L-Cystine in Exchange of L-Leucine by B0, +At Transporter
   cystine [extracellular] + leucine [cytosol] => cystine [cytosol] + leucine [extracellular]
   Genes: SLC7A9 and SLC3A1
   Evidence: PMID 10958334, 19184091, 18195088, 11546643
   MetaNetX MNXR97016 Closed in the default model.

1029. Transport of 3-O-Methyldopa
   leucine [cytosol] + 3-O-methyldopa [extracellular] <=> 3-O-methyldopa [cytosol] + leucine [extracellular]
   Evidence: PMID 2095572

1030. Transport of 3-Methoxy-Tyrosine into Mitochondrial
   3-O-methyldopa [cytosol] => 3-O-methyldopa [mitochondria] Closed in the default model.

1031. Hydrolysis of Leucylleucine
   H2O + Leucylleucine <=> 2 leucine  (cytosol)
   Genes: LAP3
   Evidence: PMID 1908238, 1931152
   MetaNetX MNXR101050

1032. Transport of L-Kynurenine, EC 5.1.3.1
   leucine [cytosol] + kynurenine [extracellular] => kynurenine [cytosol] + leucine [extracellular]
   Genes: SLC43A1 Closed in the default model.

1033. Transport of L-Kynurenine
   kynurenine [extracellular] <=> kynurenine [cytosol]
   Genes: SLC43A1 or SLC43A2

1034. Transport of L-Kynurenine
   phenylalanine [cytosol] + kynurenine [extracellular] <=> kynurenine [cytosol] + phenylalanine [extracellular]
   Genes: SLC7A8

1035. MAR05319
   Na+ [extracellular] + phenylalanine [extracellular] => Na+ [cytosol] + phenylalanine [cytosol]
   Genes: SLC7A2 or SLC38A1 or SLC38A2 or SLC38A4 or SLC7A1 or SLC7A3 or SLC6A19 or SLC6A14
   MetaNetX MNXR102636 Closed in the default model.

1036. MAR05082
   phenylalanine [cytosol] => phenylalanine [extracellular]
   Genes: (SLC7A8 and SLC3A2) or SLC7A2 or SLC7A5 or SLC16A10 or SLC36A1 or SLC7A1 or SLC43A1 or SLC7A7 or SLC7A3 or SLC43A2
   Evidence: PMID 12930836, 16288981, 911815, 10049700, 10574970, 11389679, 11557028, 11564694, 12824232, 14574404
   MetaNetX MNXR102637 Closed in the default model.

1037. MAR05502
   phenylalanine [cytosol] + serine [extracellular] <=> phenylalanine [extracellular] + serine [cytosol]
   Genes: SLC7A5
   Evidence: PMID 14770309, 14770310
   MetaNetX MNXR105541

1038. MAR05523
   phenylalanine [cytosol] + tryptophan [extracellular] <=> phenylalanine [extracellular] + tryptophan [cytosol]
   Genes: SLC7A5
   Evidence: PMID 14770309, 14770310
   MetaNetX MNXR105561

1039. MAR05533
   phenylalanine [cytosol] + tyrosine [extracellular] <=> phenylalanine [extracellular] + tyrosine [cytosol]
   Genes: SLC7A5 or ABCA1
   Evidence: PMID 14770309, 14770310
   MetaNetX MNXR104997

1040. MAR05536
   phenylalanine [cytosol] + proline [extracellular] <=> phenylalanine [extracellular] + proline [cytosol]
   Genes: SLC7A5 or ABCA1
   Evidence: PMID 14770309, 14770310
   MetaNetX MNXR105571

1041. MAR05538
   phenylalanine [cytosol] + valine [extracellular] <=> phenylalanine [extracellular] + valine [cytosol]
   Genes: SLC7A5 or ABCA1
   Evidence: PMID 14770309, 14770310
   MetaNetX MNXR105185

1042. MAR05539
   phenylalanine [cytosol] + threonine [extracellular] <=> phenylalanine [extracellular] + threonine [cytosol]
   Genes: SLC7A5 or ABCA1
   Evidence: PMID 14770309, 14770310
   MetaNetX MNXR104844

1043. MAR05680
   Na+ [extracellular] + phenylalanine [extracellular] + serine [cytosol] => Na+ [cytosol] + phenylalanine [cytosol] + serine [extracellular]
   Genes: SLC7A6
   Evidence: PMID 14770309, 14770310
   MetaNetX MNXR105692

1044. MAR05637
   Na+ [extracellular] + phenylalanine [cytosol] + serine [extracellular] => Na+ [cytosol] + phenylalanine [extracellular] + serine [cytosol]
   Genes: SLC7A6 or SLC7A5
   Evidence: PMID 14770309, 14770310
   MetaNetX MNXR105652

1045. MAR05682
   Na+ [extracellular] + phenylalanine [extracellular] + tryptophan [cytosol] => Na+ [cytosol] + phenylalanine [cytosol] + tryptophan [extracellular]
   Genes: SLC7A6
   Evidence: PMID 14770309, 14770310
   MetaNetX MNXR105694

1046. MAR05667
   Na+ [extracellular] + phenylalanine [cytosol] + tryptophan [extracellular] => Na+ [cytosol] + phenylalanine [extracellular] + tryptophan [cytosol]
   Genes: SLC7A6 or SLC7A5
   Evidence: PMID 14770309, 14770310
   MetaNetX MNXR105679

1047. MAR05683
   Na+ [extracellular] + phenylalanine [extracellular] + tyrosine [cytosol] => Na+ [cytosol] + phenylalanine [cytosol] + tyrosine [extracellular]
   Genes: SLC7A6
   Evidence: PMID 14770309, 14770310
   MetaNetX MNXR105695

1048. MAR05698
   Na+ [extracellular] + phenylalanine [cytosol] + tyrosine [extracellular] => Na+ [cytosol] + phenylalanine [extracellular] + tyrosine [cytosol]
   Genes: SLC7A6
   Evidence: PMID 14770309, 14770310
   MetaNetX MNXR105710

1049. MAR05686
   Na+ [extracellular] + phenylalanine [extracellular] + proline [cytosol] => Na+ [cytosol] + phenylalanine [cytosol] + proline [extracellular]
   Genes: SLC7A6
   Evidence: PMID 14770309, 14770310
   MetaNetX MNXR105698

1050. MAR05743
   Na+ [extracellular] + phenylalanine [cytosol] + proline [extracellular] => Na+ [cytosol] + phenylalanine [extracellular] + proline [cytosol]
   Genes: SLC7A6
   Evidence: PMID 14770309, 14770310
   MetaNetX MNXR105750

1051. MAR05688
   Na+ [extracellular] + phenylalanine [extracellular] + valine [cytosol] => Na+ [cytosol] + phenylalanine [cytosol] + valine [extracellular]
   Genes: SLC7A6
   Evidence: PMID 14770309, 14770310
   MetaNetX MNXR105700

1052. MAR05773
   Na+ [extracellular] + phenylalanine [cytosol] + valine [extracellular] => Na+ [cytosol] + phenylalanine [extracellular] + valine [cytosol]
   Genes: SLC7A6
   Evidence: PMID 14770309, 14770310
   MetaNetX MNXR105775

1053. MAR05689
   Na+ [extracellular] + phenylalanine [extracellular] + threonine [cytosol] => Na+ [cytosol] + phenylalanine [cytosol] + threonine [extracellular]
   Genes: SLC7A6
   Evidence: PMID 14770309, 14770310
   MetaNetX MNXR105701

1054. MAR05788
   Na+ [extracellular] + phenylalanine [cytosol] + threonine [extracellular] => Na+ [cytosol] + phenylalanine [extracellular] + threonine [cytosol]
   Genes: SLC7A6
   Evidence: PMID 14770309, 14770310
   MetaNetX MNXR105787

1055. MAR05859
   Na+ [extracellular] + ornithine [cytosol] + phenylalanine [extracellular] => Na+ [cytosol] + ornithine [extracellular] + phenylalanine [cytosol]
   Genes: SLC7A6
   Evidence: PMID 14770309, 14770310
   MetaNetX MNXR105855

1056. MAR05942
   ornithine [extracellular] + serine [cytosol] => ornithine [cytosol] + serine [extracellular]
   Genes: SLC7A9 and SLC7A6 and SLC3A1
   Evidence: PMID 14770309, 14770310
   MetaNetX MNXR105937

1057. MAR05854
   Na+ [extracellular] + ornithine [cytosol] + tryptophan [extracellular] => Na+ [cytosol] + ornithine [extracellular] + tryptophan [cytosol]
   Genes: SLC7A6
   Evidence: PMID 14770309, 14770310
   MetaNetX MNXR105850

1058. MAR05943
   methionine [cytosol] + ornithine [extracellular] => methionine [extracellular] + ornithine [cytosol]
   Genes: SLC7A9 and SLC7A6 and SLC3A1
   Evidence: PMID 14770309, 14770310
   MetaNetX MNXR105938

1059. MAR05656
   methionine [extracellular] + Na+ [extracellular] + proline [cytosol] => methionine [cytosol] + Na+ [cytosol] + proline [extracellular]
   Genes: SLC7A6 or SLC7A5
   Evidence: PMID 14770309, 14770310
   MetaNetX MNXR105668

1060. MAR05741
   methionine [cytosol] + Na+ [extracellular] + proline [extracellular] => methionine [extracellular] + Na+ [cytosol] + proline [cytosol]
   Genes: SLC7A6
   Evidence: PMID 14770309, 14770310
   MetaNetX MNXR105748

1061. MAR05658
   methionine [extracellular] + Na+ [extracellular] + valine [cytosol] => methionine [cytosol] + Na+ [cytosol] + valine [extracellular]
   Genes: SLC7A6 or SLC7A5
   Evidence: PMID 14770309, 14770310
   MetaNetX MNXR105670

1062. MAR05771
   methionine [cytosol] + Na+ [extracellular] + valine [extracellular] => methionine [extracellular] + Na+ [cytosol] + valine [cytosol]
   Genes: SLC7A6
   Evidence: PMID 14770309, 14770310
   MetaNetX MNXR105773

1063. MAR05659
   methionine [extracellular] + Na+ [extracellular] + threonine [cytosol] => methionine [cytosol] + Na+ [cytosol] + threonine [extracellular]
   Genes: SLC7A6 or SLC7A5
   Evidence: PMID 14770309, 14770310
   MetaNetX MNXR105671

1064. MAR05786
   methionine [cytosol] + Na+ [extracellular] + threonine [extracellular] => methionine [extracellular] + Na+ [cytosol] + threonine [cytosol]
   Genes: SLC7A6
   Evidence: PMID 14770309, 14770310
   MetaNetX MNXR105785

1065. MAR09597
   chloride [extracellular] + methionine [extracellular] + 2 Na+ [extracellular] => chloride [cytosol] + methionine [cytosol] + 2 Na+ [cytosol]
   Genes: SLC6A9 or SLC6A14 Closed in the default model.

1066. MAR05112
   methionine [cytosol] => methionine [mitochondria]
   Evidence: PMID 911815, 12930836, 16288981
   MetaNetX MNXR101493 Closed in the default model.

1067. Methionine Transport by B0At3
   chloride [extracellular] + methionine [extracellular] + Na+ [extracellular] => chloride [cytosol] + methionine [cytosol] + Na+ [cytosol]
   Genes: CLTRN and SLC6A18 Closed in the default model.

1068. MAR05509
   serine [cytosol] + threonine [extracellular] <=> serine [extracellular] + threonine [cytosol]
   Genes: SLC7A5
   Evidence: PMID 14770309, 14770310
   MetaNetX MNXR105548

1069. MAR05079
   serine [extracellular] => serine [cytosol]
   Genes: (SLC7A8 and SLC3A2) or SLC7A2 or SLC7A5 or SLC36A1 or SLC7A10 or SLC7A1 or SLC43A1 or SLC7A7 or SLC7A3 or SLC43A2
   Evidence: PMID 12930836, 16288981, 911815, 10049700, 10574970, 11389679, 11557028, 11564694, 12824232, 14574404
   MetaNetX MNXR104354 Closed in the default model.

1070. MAR05501
   serine [cytosol] + tryptophan [extracellular] <=> serine [extracellular] + tryptophan [cytosol]
   Genes: SLC7A5
   Evidence: PMID 14770309, 14770310
   MetaNetX MNXR105540

1071. MAR05503
   serine [cytosol] + tyrosine [extracellular] <=> serine [extracellular] + tyrosine [cytosol]
   Genes: SLC7A5
   Evidence: PMID 14770309, 14770310
   MetaNetX MNXR105542

1072. MAR05508
   serine [cytosol] + valine [extracellular] <=> serine [extracellular] + valine [cytosol]
   Genes: SLC7A5
   Evidence: PMID 14770309, 14770310
   MetaNetX MNXR105547

1073. MAR05636
   Na+ [extracellular] + serine [extracellular] + tryptophan [cytosol] => Na+ [cytosol] + serine [cytosol] + tryptophan [extracellular]
   Genes: SLC7A6 or SLC7A5
   Evidence: PMID 14770309, 14770310
   MetaNetX MNXR105651

1074. MAR05665
   Na+ [extracellular] + serine [cytosol] + tryptophan [extracellular] => Na+ [cytosol] + serine [extracellular] + tryptophan [cytosol]
   Genes: SLC7A6 or SLC7A5
   Evidence: PMID 14770309, 14770310
   MetaNetX MNXR105677

1075. MAR05638
   Na+ [extracellular] + serine [extracellular] + tyrosine [cytosol] => Na+ [cytosol] + serine [cytosol] + tyrosine [extracellular]
   Genes: SLC7A6 or SLC7A5
   Evidence: PMID 14770309, 14770310
   MetaNetX MNXR105653

1076. MAR05695
   Na+ [extracellular] + serine [cytosol] + tyrosine [extracellular] => Na+ [cytosol] + serine [extracellular] + tyrosine [cytosol]
   Genes: SLC7A6
   Evidence: PMID 14770309, 14770310
   MetaNetX MNXR105707

1077. MAR05641
   Na+ [extracellular] + proline [cytosol] + serine [extracellular] => Na+ [cytosol] + proline [extracellular] + serine [cytosol]
   Genes: SLC7A6 or SLC7A5
   Evidence: PMID 14770309, 14770310
   MetaNetX MNXR105655

1078. MAR05527
   proline [cytosol] + tryptophan [extracellular] <=> proline [extracellular] + tryptophan [cytosol]
   Genes: SLC7A5 or ABCA1
   Evidence: PMID 14770309, 14770310
   MetaNetX MNXR105565

1079. MAR05544
   proline [cytosol] + tyrosine [extracellular] <=> proline [extracellular] + tyrosine [cytosol]
   Genes: SLC7A5
   Evidence: PMID 14770309, 14770310
   MetaNetX MNXR105575

1080. MAR05564
   proline [cytosol] + valine [extracellular] <=> proline [extracellular] + valine [cytosol]
   Genes: SLC7A5
   Evidence: PMID 14770309, 14770310
   MetaNetX MNXR105593

1081. MAR05565
   proline [cytosol] + threonine [extracellular] <=> proline [extracellular] + threonine [cytosol]
   Genes: SLC7A5
   Evidence: PMID 14770309, 14770310
   MetaNetX MNXR105594

1082. MAR05740
   Na+ [extracellular] + proline [extracellular] + serine [cytosol] => Na+ [cytosol] + proline [cytosol] + serine [extracellular]
   Genes: SLC7A6
   Evidence: PMID 14770309, 14770310
   MetaNetX MNXR105747

1083. MAR05671
   Na+ [extracellular] + proline [cytosol] + tryptophan [extracellular] => Na+ [cytosol] + proline [extracellular] + tryptophan [cytosol]
   Genes: SLC7A6 or SLC7A5
   Evidence: PMID 14770309, 14770310
   MetaNetX MNXR105683

1084. MAR05742
   Na+ [extracellular] + proline [extracellular] + tryptophan [cytosol] => Na+ [cytosol] + proline [cytosol] + tryptophan [extracellular]
   Genes: SLC7A6
   Evidence: PMID 14770309, 14770310
   MetaNetX MNXR105749

1085. MAR05701
   Na+ [extracellular] + proline [cytosol] + tyrosine [extracellular] => Na+ [cytosol] + proline [extracellular] + tyrosine [cytosol]
   Genes: SLC7A6
   Evidence: PMID 14770309, 14770310
   MetaNetX MNXR105713

1086. MAR05744
   Na+ [extracellular] + proline [extracellular] + tyrosine [cytosol] => Na+ [cytosol] + proline [cytosol] + tyrosine [extracellular]
   Genes: SLC7A6
   Evidence: PMID 14770309, 14770310
   MetaNetX MNXR105751

1087. MAR05777
   Na+ [extracellular] + proline [cytosol] + valine [extracellular] => Na+ [cytosol] + proline [extracellular] + valine [cytosol]
   Genes: SLC7A6
   Evidence: PMID 14770309, 14770310
   MetaNetX MNXR105779

1088. MAR05748
   Na+ [extracellular] + proline [extracellular] + valine [cytosol] => Na+ [cytosol] + proline [cytosol] + valine [extracellular]
   Genes: SLC7A6
   Evidence: PMID 14770309, 14770310
   MetaNetX MNXR105755

1089. MAR05792
   Na+ [extracellular] + proline [cytosol] + threonine [extracellular] => Na+ [cytosol] + proline [extracellular] + threonine [cytosol]
   Genes: SLC7A6
   Evidence: PMID 14770309, 14770310
   MetaNetX MNXR105790

1090. MAR05749
   Na+ [extracellular] + proline [extracellular] + threonine [cytosol] => Na+ [cytosol] + proline [cytosol] + threonine [extracellular]
   Genes: SLC7A6
   Evidence: PMID 14770309, 14770310
   MetaNetX MNXR105756

1091. MAR05917
   lysine [extracellular] + proline [cytosol] => lysine [cytosol] + proline [extracellular]
   Genes: SLC7A9 and SLC7A6 and SLC3A1
   Evidence: PMID 14770309, 14770310
   MetaNetX MNXR105913

1092. MAR05877
   lysine [cytosol] + Na+ [extracellular] + proline [extracellular] => lysine [extracellular] + Na+ [cytosol] + proline [cytosol]
   Genes: SLC7A6
   Evidence: PMID 14770309, 14770310
   MetaNetX MNXR105873

1093. MAR05919
   lysine [extracellular] + valine [cytosol] => lysine [cytosol] + valine [extracellular]
   Genes: SLC7A9 and SLC7A6 and SLC3A1
   Evidence: PMID 14770309, 14770310
   MetaNetX MNXR105915

1094. MAR05887
   lysine [cytosol] + Na+ [extracellular] + valine [extracellular] => lysine [extracellular] + Na+ [cytosol] + valine [cytosol]
   Genes: SLC7A6
   Evidence: PMID 14770309, 14770310
   MetaNetX MNXR105883

1095. MAR05920
   lysine [extracellular] + threonine [cytosol] => lysine [cytosol] + threonine [extracellular]
   Genes: SLC7A9 and SLC7A6 and SLC3A1
   Evidence: PMID 14770309, 14770310
   MetaNetX MNXR105916